1-Acyl-sn-glycero-3-phosphoethanolamine (N-C18:0) metabolism (SMP0682782)

Organism: Thermotoga maritima
Category: Metabolite Pathway / Metabolic
Propagated by homology from SMP0653491

Description
The metabolism of 1-Acyl-sn-glycero-3-phosphoethanolamine compounds represents a tightly coordinated sequence of biosynthetic and degradative processes that connect lipid metabolism with central carbon pathways such as glycolysis. The pathway typically begins with the formation of glycerol 3-phosphate, generated through the NADPH-dependent reduction of dihydroxyacetone phosphate (DHAP) by glycerol-3-phosphate dehydrogenase, linking the lipid pathway to glycolytic intermediates. This glycerol 3-phosphate then serves as a foundational scaffold for phospholipid biosynthesis. In the first acylation step, glycerol-3-phosphate acyltransferase transfers an acyl group from a corresponding acyl-CoA (such as lauroyl-, myristoyl-, or palmitoyl-CoA) to the sn-1 position, producing a lysophosphatidic acid (LysoPA) species. A second acyl chain, typically unsaturated, is added at the sn-2 position by 1-acylglycerol-3-phosphate O-acyltransferase, forming a fully acylated phosphatidic acid (PA). This PA is then activated by CDP-diglyceride synthetase using cytidine triphosphate (CTP) to yield CDP-diacylglycerol (CDP-DG), a key intermediate in the biosynthesis of phospholipids. Through the action of phosphatidylserine synthase, L-serine is incorporated to form phosphatidylserine (PS), which is subsequently decarboxylated by phosphatidylserine decarboxylase to produce phosphatidylethanolamine (PE). This PE can then undergo N-acylation of its ethanolamine headgroup, catalyzed by phospholipase A1, which transfers an additional acyl group (often saturated) from an acyl-CoA to form 1-Acyl-sn-glycero-3-phosphoethanolamine (N-acyl-PE). At this point, the N-acyl-PE molecule may function as a membrane-associated signaling or structural lipid. However, it can also be routed back into central metabolism. Glycerophosphoryl diester phosphodiesterase hydrolyzes the compound to yield 1-acyl-sn-glycerol 3-phosphate, ethanolamine, and a proton. The liberated ethanolamine is further catabolized by ethanolamine ammonia-lyase, which converts it into acetaldehyde and ammonia. Acetaldehyde is then oxidized by acetaldehyde dehydrogenase in the presence of NAD⁺ and Coenzyme A to form acetyl-CoA, a core metabolic intermediate that feeds directly into the TCA cycle or glycolysis via the acetyl-CoA.